One subsystem of Sinorhizobium meliloti 1021 (ModelSEED/ProjectNotebooks), a genome-scale metabolic model of Sinorhizobium meliloti 1021: 12 reactions and 10 genes.
The model file names no subsystems; reactions are grouped by the subsystem or pathway that their identifiers have in BiGG, VMH, KEGG or MetaCyc, so a group may be only a fragment of its pathway.

1. isocitrate hydro-lyase, EC 4.2.1.3
   Isocitrate <-> H2O + cis-Aconitate  (cytosol)
   Genes: peg_4523

2. citrate hydro-lyase, EC 4.2.1.3, 4.2.1.4
   Citrate <-> H2O + cis-Aconitate  (cytosol)
   Genes: peg_4523

3. Isocitrate:NADP+ oxidoreductase (decarboxylating), EC 1.1.1.42
   NADP + Isocitrate <-> NADPH + H+ + Oxalosuccinate  (cytosol)
   Genes: peg_3086

4. Oxalosuccinate:NADP+ oxidoreductase (decarboxylating), EC 1.1.1.42, 4.1.1.-
   H+ + Oxalosuccinate -> 2-Oxoglutarate + CO2  (cytosol)
   Genes: peg_3086

5. 2-Oxoglutarate:Thiamin diphosphate 2-oxidoreductase(decarboxylating, EC 1.2.4.2
   2-Oxoglutarate + TPP + H+ -> 3-Carboxy-1-hydroxypropyl-ThPP + CO2  (cytosol)
   Genes: peg_4347

6. 3-Carboxy-1-hydroxypropyl-ThPP:lipoamde, EC 1.2.4.2
   3-Carboxy-1-hydroxypropyl-ThPP + Lipoamide <-> TPP + S-Succinyldihydrolipoamide  (cytosol)
   Genes: peg_4347

7. succinyl-CoA:enzyme N6-(dihydrolipoyl)lysine S-succinyltransferase, EC 2.3.1.61
   Succinyl-CoA + Dihydrolipoamide <-> S-Succinyldihydrolipoamide + CoA  (cytosol)
   Genes: peg_4346

8. (S)-Malate hydro-lyase, EC 4.2.1.2
   L-Malate <-> Fumarate + H2O  (cytosol)
   Genes: peg_3153

9. Succinate:CoA ligase (ADP-forming), EC 6.2.1.5
   ATP + Succinate + CoA <-> Succinyl-CoA + ADP + Phosphate  (cytosol)
   Genes: peg_4348 and peg_4349

10. Pyruvate:carbon-dioxide ligase (ADP-forming), EC 6.4.1.1
   Pyruvate + ATP + H2CO3 <-> Oxaloacetate + ADP + H+ + Phosphate  (cytosol)
   Genes: peg_4572

11. Citrate oxaloacetate-lyase ((pro-3S)-CH2COO- -> acetyl-CoA), EC 2.3.3.1, 2.3.3.16, 2.3.3.3
   Oxaloacetate + Acetyl-CoA + H2O -> Citrate + H+ + CoA  (cytosol)
   Genes: peg_2803

12. (S)-malate:NAD+ oxidoreductase, EC 1.1.1.299, 1.1.1.37
   L-Malate + NAD <-> Oxaloacetate + H+ + NADH  (cytosol)
   Genes: peg_4350

Genes: peg_4523, peg_4346, peg_3086, peg_4347, peg_3153, peg_4348, peg_4349, peg_4572, peg_2803, peg_4350

Subsystem: Citrate cycle (TCA cycle)